C_beijerinckii_13821 (DriesClose/Validation-PaRMMoSaHN): nicotine biosynthesis
Organism: an organism or community that the file does not name
5 reactions and 3 genes.

- H2O + O2 + L-Aspartate -> H2O2 + NH3 + Oxaloacetate in the cytosol. L-Aspartic acid:oxygen oxidoreductase (deaminating) (EC 1.4.3.16), encoded by EGBHEG_17090. KEGG R00357; MetaNetX MNXR96088.
- O2 + L-Aspartate -> H+ + H2O2 + Iminoaspartate in the cytosol. L-aspartate:oxygen oxidoreductase (EC 1.4.3.16), encoded by EGBHEG_17090. KEGG R00481; MetaNetX MNXR96094.
- Iminoaspartate + Glycerone-phosphate -> 2 H2O + Phosphate + Quinolinate in the cytosol. glycerone phosphate:iminosuccinate alkyltransferase (cyclizing) (EC 2.5.1.72), encoded by EGBHEG_17085. KEGG R04292; MetaNetX MNXR103400.
- H+ + PRPP + Quinolinate -> PPi + CO2 + Nicotinate ribonucleotide in the cytosol. Nicotinate-nucleotide:pyrophosphate phosphoribosyltransferase (carboxylating) (EC 2.4.2.19), encoded by EGBHEG_17095. KEGG R03348; MetaNetX MNXR101980.
- L-Aspartate + Fumarate -> H+ + Succinate + Iminoaspartate in the cytosol. L-aspartate : fumarate oxidoreductase (deaminating) (EC 1.4.3.16), encoded by EGBHEG_17090.